Methylglyoxal Metabolism in an organism or community that the file does not name
Subsystem of SRR9205697.asm1 (Gibbons-Lab/2021_microbiome_course_data), a genome-scale metabolic model of an organism or community that the file does not name. It holds 5 reactions and 7 genes.
The model file names no subsystems; reactions are grouped by the subsystem or pathway that their identifiers have in BiGG, VMH, KEGG or MetaCyc, so a group may be only a fragment of its pathway.

1. Hydroxyacylglutathione hydrolase (GLYOX), EC 3.1.2.6
   H2O + (R)-S-Lactoylglutathione → Reduced glutathione + H+ + D-Lactate  (cytosol)
   Genes: k141_45_30

2. Methylglyoxal synthase (MGSA), EC 4.2.3.3
   Dihydroxyacetone phosphate → Methylglyoxal + Phosphate  (cytosol)
   Genes: k141_59_213 (can also be spontaneous)

3. Aldose reductase (methylglyoxal) (ALR2), EC 1.1.1.-
   H+ + Methylglyoxal + NADPH → Acetol cytosol + NADP+  (cytosol)
   Genes: k141_22_95 or k141_45_151 or k141_45_31 or k141_59_113

4. D-Lactaldehyde:NAD+ 1-oxidoreductase (LALDO2x), EC 1.1.1.78, 1.1.1.79
   H+ + Methylglyoxal + NADH → D-Lactaldehyde + NAD+  (cytosol)
   Genes: k141_22_95 or k141_59_113

5. Lacaldehyde reductase (R-propane-1,2-diol forming) (LCARR), EC 1.1.1.77
   H+ + D-Lactaldehyde + NADH ⇌ (R)-Propane-1,2-diol + NAD+  (cytosol)
   Genes: k141_22_95 or k141_33_23 or k141_59_113

Genes: k141_22_95, k141_45_151, k141_45_31, k141_59_113, k141_45_30, k141_33_23, k141_59_213